A KEGG organism pathway
Organism: Pseudomonas sp. Stari2 (Prokaryotes > Bacteria > other Gammaproteobacteria > Pseudomonas)
Genes are placed on KEGG's reference pathway by orthology. The organism may not use every step.
Only part of this genome's gene assignments is listed here.

[Reactions]
- N-Monomethyl-2-aminoethylphosphonate => Phosphonoacetaldehyde. N-Monomethyl-2-aminoethylphosphonate + Oxygen + H2O <=> Phosphonoacetaldehyde + Methylamine + Hydrogen peroxide (R13384, EC 1.5.3.27). Catalysed by 2-(methylaminoethyl)phosphonate oxidase: NH234_28235.
- 2-Aminoethylphosphonate => Phosphonoacetaldehyde. 2-Aminoethylphosphonate + Oxygen + H2O <=> Phosphonoacetaldehyde + Ammonia + Hydrogen peroxide (R13389, EC 1.5.3.27). Catalysed by 2-(methylaminoethyl)phosphonate oxidase: NH234_28235.

The pathway described above: Phosphonate and phosphinate metabolism - Pseudomonas sp. Stari2
KEGG pathway psdt00440
Class: Metabolism > Metabolism of other amino acids
